One subsystem of AGORA2 Staphylococcus epidermidis NIHLM061, a genome-scale metabolic model of Staphylococcus epidermidis NIHLM061, version 2.01: 12 reactions and 12 genes.

1. ATP phosphoribosyltransferase, EC 2.4.2.17
   ATP + 5-Phospho-alpha-D-ribose 1-diphosphate => Diphosphate + 1-(5-Phosphoribosyl)-ATP  (cytosol)
   Genes: 979204.3.2136_1.peg or 979204.3.2137_2.peg

2. phosphoribosyl-ATP pyrophosphatase, EC 3.6.1.31
   H2O + 1-(5-Phosphoribosyl)-ATP => H+ + Diphosphate + 1-(5-Phosphoribosyl)-AMP  (cytosol)
   Genes: 979204.3.2130_5_4.peg

3. phosphoribosyl-AMP cyclohydrolase, EC 3.5.4.19
   H2O + 1-(5-Phosphoribosyl)-AMP => 1-(5-Phosphoribosyl)-5-[(5-phosphoribosylamino)methylideneamino]imidazole-4-carboxamide  (cytosol)
   Genes: 979204.3.2130_5_4.peg

4. 1-(5-phosphoribosyl)-5-[(5-phosphoribosylamino)methylideneamino)imidazole-4-carboxamide isomerase, EC 5.3.1.16
   1-(5-Phosphoribosyl)-5-[(5-phosphoribosylamino)methylideneamino]imidazole-4-carboxamide <=> 5-[(5-phospho-1-deoxyribulos-1-ylamino)methylideneamino]-1-(5-phosphoribosyl)imidazole-4-carboxamide  (cytosol)
   Genes: 979204.3.2132_6.peg

5. Imidazole-glycerol-3-phosphate synthase, EC 2.4.2.-
   L-glutamine + 5-[(5-phospho-1-deoxyribulos-1-ylamino)methylideneamino]-1-(5-phosphoribosyl)imidazole-4-carboxamide => 5-Amino-1-(5-Phospho-D-ribosyl)imidazole-4-carboxamide + D-erythro-1-(Imidazol-4-yl)glycerol 3-phosphate + L-glutamate + H+  (cytosol)
   Genes: 979204.3.2133_7.peg

6. imidazoleglycerol-phosphate dehydratase, EC 4.2.1.19
   D-erythro-1-(Imidazol-4-yl)glycerol 3-phosphate => H2O + 3-(Imidazol-4-yl)-2-oxopropyl phosphate  (cytosol)
   Genes: 979204.3.2134_8.peg

7. formimidoylglutamase, EC 3.5.3.8
   N-Formimidoyl-L-glutamate + H2O + H+ => Formamide + L-glutamate  (cytosol)
   Genes: HMPREF9990_RS03255

8. histidinol dehydrogenase, EC 1.1.1.23
   H2O + L-Histidinol + 2 NAD+ => 3 H+ + L-histidine + 2 NADH  (cytosol)
   Genes: 979204.3.2135_15.peg

9. L-histidinol:NAD+ oxidoreductase
   L-Histidinol + NAD+ <=> H+ + L-Histidinal + NADH  (cytosol)
   Genes: HMPREF9990_RS01525

10. L-histidinal:NAD+ oxidoreductase
   H2O + L-Histidinal + NAD+ => 2 H+ + L-histidine + NADH  (cytosol)
   Genes: HMPREF9990_RS01525

11. Imidazole Acetaldeyde Dehydrogenase, EC 1.2.1.3
   H2O + imidazole-4-acetaldehyde + NAD+ => 2 H+ + imidazol-4-ylacetate + NADH  (cytosol)
   Genes: HMPREF9990_RS11080 or HMPREF9990_RS11625

12. iad[c] amidohydrolase, EC 3.5.1.4
   H2O + Indole-3-acetamide => indole-3-acetate + Ammonium  (cytosol)
   Genes: HMPREF9990_RS11505

Genes: 979204.3.2136_1.peg, 979204.3.2137_2.peg, HMPREF9990_RS03255, 979204.3.2135_15.peg, HMPREF9990_RS01525, 979204.3.2133_7.peg, 979204.3.2134_8.peg, HMPREF9990_RS11080, HMPREF9990_RS11625, HMPREF9990_RS11505, 979204.3.2130_5_4.peg, 979204.3.2132_6.peg

Subsystem: Histidine metabolism